iCHO2441 (HamedRst/GEM-engine): Steroid biosynthesis
Organism: an organism or community that the file does not name
7 reactions and 8 genes.
The model file names no subsystems; reactions are grouped by the subsystem or pathway that their identifiers have in BiGG, VMH, KEGG or MetaCyc, so a group may be only a fragment of its pathway.

1. C-14 sterol reductase (C14STRr)
   H+ + NADPH(-4) + 4,4-dimethyl-5alpha-cholesta-8,14,24-trien-3beta-ol ⇌ NADP(-3) + 14-demethyllanosterol  (endoplasmic reticulum)
   Genes: 100766362

2. Hydroxymethylglutaryl CoA reductase (ir) (HMGCOARx), EC 1.1.1.34
   2 H+ + 2 NADPH(-4) + (3S)-3-hydroxy-3-methylglutaryl-CoA(5-) → CoA + 2 NADP(-3) + (R)-mevalonate; 3,5-Dihydroxy-3-methylvaleric acid  (peroxisome)
   Genes: 100756363

3. mevalonate kinase (atp) (MEVK1x), EC 2.7.1.36
   ATP(4-) + (R)-mevalonate; 3,5-Dihydroxy-3-methylvaleric acid → H+ + ADP(3-) + (R)-5-phosphonatomevalonate(3-)  (peroxisome)
   Genes: 100751653

4. phosphomevalonate kinase (PMEVKx), EC 2.7.4.2
   ATP(4-) + (R)-5-phosphonatomevalonate(3-) → ADP(3-) + (R)-5-diphosphonatomevalonate(4-)  (peroxisome)
   Genes: 100759992

5. diphosphomevalonate decarboxylase (DPMVDx), EC 4.1.1.33
   ATP(4-) + (R)-5-diphosphonatomevalonate(4-) → ADP(3-) + CO2 + Isopentenyl diphosphate + phosphate  (peroxisome)
   Genes: 100766541

6. isopentenyl-diphosphate D-isomerase (IPDDIx), EC 5.3.3.2
   Isopentenyl diphosphate ⇌ Dimethylallyl diphosphate  (peroxisome)
   Genes: 100752366 or 100752668

7. lanosterol synthase (LNSTLSr), EC 5.4.99.7
   (S)-2,3-epoxysqualene → lanosterol  (endoplasmic reticulum)
   Genes: 100753498

Genes: 100766362, 100766541, 100756363, 100752366, 100752668, 100753498, 100751653, 100759992